iZ_1308 (pascalaldo/bigg_models_data): Lysine metabolism
Organism: an organism or community that the file does not name
3 reactions and 3 genes.
The model file names no subsystems; reactions are grouped by the subsystem or pathway that their identifiers have in BiGG, VMH, KEGG or MetaCyc, so a group may be only a fragment of its pathway.

1. Piperideine dehydrogenase, EC 1.5.1
   2 H2O + NAD+ + Piperideine -> 5-Aminopentanoate + H+ + NADH  (cytosol)
   Genes: Z4477

2. glutarate-semialdehyde:NAD+ oxidoreductase, EC 1.2.1.20
   H2O + NAD+ + 5-Oxopentanoate <-> Glutarate + 2 H+ + NADH  (cytosol)
   Genes: Z3959

3. glutaryl-CoA synthetase, EC 6.2.1.6
   ATP + CoA + Glutarate -> ADP + Glutaryl-CoA + Phosphate  (cytosol)
   Genes: Z0883

Genes: Z4477, Z3959, Z0883